NAD Metabolism in an organism or community that the file does not name
Subsystem of ZS_bin_18_pep (JianfengLiu1/Biohydrogen_GEMs_iMeta), a genome-scale metabolic model of an organism or community that the file does not name. It holds 3 reactions and 2 genes.
The model file names no subsystems; reactions are grouped by the subsystem or pathway that their identifiers have in BiGG, VMH, KEGG or MetaCyc, so a group may be only a fragment of its pathway.

1. Nicotinate-mononucleotide adenylyltransferase, EC 6.3.5.1
   ATP + Deamino-NAD+ + L-Glutamine + H2O -> AMP + L-Glutamate + H+ + NAD+ + Diphosphate  (cytosol)
   Genes: ZS_bin_18_GM000221

2. 5'-nucleotidase, EC 3.1.3.-, 3.1.3.5
   H2O + Nicotinate D-ribonucleotide -> Nicotinate D-ribonucleoside + Phosphate  (cytosol)

3. Purine nucleoside phosphorylase, EC 2.4.2.1
   Phosphate + N Ribosylnicotinamide <-> H+ + Nicotinamide + Alpha-D-Ribose 1-phosphate  (cytosol)
   Genes: ZS_bin_18_GM000556

Genes: ZS_bin_18_GM000221, ZS_bin_18_GM000556